Methylococcus_capsulatus_Bath-GEM_v1.0 (mishakula-group/Dechloromonas_agitata_GSM): Purine metabolism
Organism: Methylococcus capsulatus str. Bath
3 reactions and 6 genes.
The model file names no subsystems; reactions are grouped by the subsystem or pathway that their identifiers have in BiGG, VMH, KEGG or MetaCyc, so a group may be only a fragment of its pathway.

1. AICART2, EC 6.3.4.23
   5-amino-1-(5-phospho-D-ribosyl)imidazole-4-carboxamide(2-) + ATP + formate -> ADP + 5-formamido-1-(5-phospho-D-ribosyl)imidazole-4-carboxamide(2-) + phosphate  (cytosol)
   Genes: purH

2. Deoxyadenosine kinase, EC 2.7.1.145, 2.7.1.74, 2.7.1.76
   ATP + 2'-deoxyadenosine -> ADP + dAMP + H(+)  (cytosol)
   Genes: MCA_RS02225 or yfbR or MCA_RS06525 or surE

3. Nucleoside diphosphate kinase  ATPIDP, EC 2.7.4.6
   ATP + IDP <-> ADP + ITP(3-)  (cytosol)
   Genes: ndk

Genes: purH, MCA_RS02225, yfbR, MCA_RS06525, surE, ndk